One subsystem of AAA028I14 (celawson87/reverseEcology), a genome-scale metabolic model of an organism or community that the file does not name: 18 reactions and 3 genes.
The model file names no subsystems; reactions are grouped by the subsystem or pathway that their identifiers have in BiGG, VMH, KEGG or MetaCyc, so a group may be only a fragment of its pathway.

- (S)-3-Hydroxytetradecanoyl-CoA <-> H2O + (2E)-Tetradecenoyl-CoA in the cytosol. (S)-3-Hydroxytetradecanoyl-CoA hydro-lyase (EC 4.2.1.17, 4.2.1.74), encoded by AAA028I14_CDS_1266 or AAA028I14_CDS_1290.
- Lauroyl-CoA + Acetyl-CoA <-> CoA + 3-Oxotetradecanoyl-CoA in the cytosol. Lauroyl-CoA:acetyl-CoA C-acyltransferase (EC 2.3.1.16), encoded by AAA028I14_CDS_1289.
- (S)-3-Hydroxytetradecanoyl-CoA + NAD <-> 3-Oxotetradecanoyl-CoA + H+ + NADH in the cytosol. (S)-3-Hydroxytetradecanoyl-CoA:NAD+ oxidoreductase (EC 1.1.1.211, 1.1.1.35), encoded by unknown gene and AAA028I14_CDS_1290.
- NAD + (S)-Hydroxydecanoyl-CoA <-> H+ + 3-Oxodecanoyl-CoA + NADH in the cytosol. (S)-Hydroxydecanoyl-CoA:NAD+ oxidoreductase (EC 1.1.1.211, 1.1.1.35), encoded by unknown gene and AAA028I14_CDS_1290.
- Acetyl-CoA + Octanoyl-CoA <-> CoA + 3-Oxodecanoyl-CoA in the cytosol. Octanoyl-CoA:acetyl-CoA C-acyltransferase (EC 2.3.1.16), encoded by AAA028I14_CDS_1289.
- (S)-Hydroxydecanoyl-CoA <-> H2O + (2E)-Decenoyl-CoA in the cytosol. (S)-Hydroxydecanoyl-CoA hydro-lyase (EC 4.2.1.17, 4.2.1.74), encoded by AAA028I14_CDS_1266 or AAA028I14_CDS_1290.
- (S)-3-Hydroxydodecanoyl-CoA <-> (2E)-Dodecenoyl-CoA + H2O in the cytosol. (S)-3-Hydroxydodecanoyl-CoA hydro-lyase (EC 4.2.1.17, 4.2.1.74), encoded by AAA028I14_CDS_1266 or AAA028I14_CDS_1290.
- Hexanoyl-CoA + Acetyl-CoA <-> 3-Oxooctanoyl-CoA + CoA in the cytosol. Hexanoyl-CoA:acetyl-CoA C-acyltransferase (EC 2.3.1.16), encoded by AAA028I14_CDS_1289.
- NAD + (S)-Hydroxyoctanoyl-CoA <-> H+ + NADH + 3-Oxooctanoyl-CoA in the cytosol. (S)-Hydroxyoctanoyl-CoA:NAD+ oxidoreductase (EC 1.1.1.211, 1.1.1.35), encoded by unknown gene and AAA028I14_CDS_1290.
- NAD + (S)-3-Hydroxyhexadecanoyl-CoA <-> 3-Oxopalmitoyl-CoA + NADH + H+ in the cytosol. (S)-3-Hydroxyhexadecanoyl-CoA:NAD+ oxidoreductase (EC 1.1.1.211, 1.1.1.35), encoded by unknown gene and AAA028I14_CDS_1290.
- Acetyl-CoA + Myristoyl-CoA <-> CoA + 3-Oxopalmitoyl-CoA in the cytosol. myristoyl-CoA:acetylCoA C-myristoyltransferase (EC 2.3.1.155, 2.3.1.16), encoded by AAA028I14_CDS_1289.
- (S)-3-Hydroxydodecanoyl-CoA + NAD <-> H+ + NADH + 3-Oxododecanoyl-CoA in the cytosol. (S)-3-Hydroxydodecanoyl-CoA:NAD+ oxidoreductase (EC 1.1.1.211, 1.1.1.35), encoded by unknown gene and AAA028I14_CDS_1290.
- Acetyl-CoA + Decanoyl-CoA <-> 3-Oxododecanoyl-CoA + CoA in the cytosol. Decanoyl-CoA:acetyl-CoA C-acyltransferase (EC 2.3.1.16), encoded by AAA028I14_CDS_1289.
- (S)-Hydroxyhexanoyl-CoA <-> H2O + (2E)-Hexenoyl-CoA in the cytosol. (S)-Hydroxyhexanoyl-CoA hydro-lyase (EC 4.2.1.-, 4.2.1.17, 4.2.1.74), encoded by AAA028I14_CDS_1266 or AAA028I14_CDS_1290.
- Acetyl-CoA + Butyryl-CoA <-> CoA + 3-Oxohexanoyl-CoA in the cytosol. Acetyl-CoA:acetyl-CoA C-acetyltransferase (EC 2.3.1.16, 2.3.1.9), encoded by AAA028I14_CDS_1289.
- NAD + (S)-Hydroxyhexanoyl-CoA <-> H+ + 3-Oxohexanoyl-CoA + NADH in the cytosol. (S)-Hydroxyhexanoyl-CoA:NAD+ oxidoreductase (EC 1.1.1.211, 1.1.1.35), encoded by unknown gene and AAA028I14_CDS_1290.
- (S)-3-Hydroxyhexadecanoyl-CoA <-> (2E)-Hexadecenoyl-CoA + H2O in the cytosol. (S)-3-Hydroxyhexadecanoyl-CoA hydro-lyase (EC 4.2.1.17, 4.2.1.74), encoded by AAA028I14_CDS_1266 or AAA028I14_CDS_1290.
- (S)-Hydroxyoctanoyl-CoA <-> H2O + (2E)-Octenoyl-CoA in the cytosol. (S)-Hydroxyoctanoyl-CoA hydro-lyase (EC 4.2.1.17, 4.2.1.74), encoded by AAA028I14_CDS_1266 or AAA028I14_CDS_1290.

Genes: AAA028I14_CDS_1266, AAA028I14_CDS_1290, AAA028I14_CDS_1289

Subsystem: Fatty acid elongation